One subsystem of Path2Models BMID000000140902, a genome-scale metabolic model of Halorhabdus utahensis (strain DSM 12940 / JCM 11049 / AX-2): 34 reactions and 46 genes.
The model assigns no subsystems; reactions are grouped by the KEGG pathway of their KEGG reaction, so a group may be only a fragment of its pathway. Arrows are two-way because the pipeline did not curate directions.

- D-fructofuranose 1,6-bisphosphate(4-) <-> D-glyceraldehyde 3-phosphate + glycerone phosphate in the intracellular. D-fructose-1,6-bisphosphate D-glyceraldehyde-3-phosphate-lyase (glycerone-phosphate-forming) (EC 4.1.2.13), encoded by fba or HUTA_RS05750 or MetaCyc_GH3V_657_MONOMER or MetaCyc_GH3V_1193_MONOMER.
- glycerone phosphate <-> D-glyceraldehyde 3-phosphate in the intracellular. D-glyceraldehyde-3-phosphate aldose-ketose-isomerase (EC 5.3.1.1), encoded by tpiA or HUTA_RS04195 or MetaCyc_GH3V_362_MONOMER or MetaCyc_GH3V_870_MONOMER.
- H(+) + NADH(2-) + 3-phosphonato-D-glyceroyl phosphate(4-) <-> D-glyceraldehyde 3-phosphate + NAD(+) + phosphate in the intracellular. D-glyceraldehyde-3-phosphate:NAD+ oxidoreductase (phosphorylating) (EC 1.2.1.12, 1.2.1.13, 1.2.1.59), encoded by gap or MetaCyc_GH3V_2594_MONOMER.
- H(+) + 3-phosphonato-D-glyceroyl phosphate(4-) + NADPH <-> NADP(+) + D-glyceraldehyde 3-phosphate + phosphate in the intracellular. D-glyceraldehyde-3-phosphate:NADP+ oxidoreductase (phosphorylating) (EC 1.2.1.13, 1.2.1.59), encoded by gap.
- 2 H(+) + 3-phospho-D-glycerate + 2 reduced ferredoxin <-> 2 oxidized ferredoxin + H2O + D-glyceraldehyde 3-phosphate in the intracellular. D-glyceraldehyde-3-phosphate:ferredoxin oxidoreductase (EC 1.2.7.5, 1.2.7.6), no gene assigned.
- H(+) + CO(2) + reduced ferredoxin + acetyl-CoA(4-) <-> CoA + oxidized ferredoxin + pyruvate in the intracellular. pyruvate:ferredoxin 2-oxidoreductase (CoA-acetylating) (EC 1.2.7.-, 1.2.7.1), encoded by HUTA_RS07225 or HUTA_RS07230 or HUTA_RS07235 or HUTA_RS07240 or HUTA_RS04120 or HUTA_RS04335 or lpdA or MetaCyc_GH3V_1500_MONOMER or MetaCyc_GH3V_2898_MONOMER or MetaCyc_GH3V_1499_MONOMER.
- H(+) + NADH(2-) + pyruvate <-> (S)-lactate + NAD(+) in the intracellular. (S)-Lactate:NAD+ oxidoreductase (EC 1.1.1.27), encoded by HUTA_RS02285 or MetaCyc_GH3V_470_MONOMER.
- H(+) + NADH(2-) + Enzyme N6-(lipoyl)lysine <-> dihydrolipoylprotein + NAD(+) in the intracellular. enzyme N6-(dihydrolipoyl)lysine:NAD+ oxidoreductase (EC 1.8.1.4), encoded by HUTA_RS04120 or HUTA_RS04335 or lpdA or HUTA_RS04395 or HUTA_RS04400 or HUTA_RS13945 or HUTA_RS13950 or HUTA_RS07225 or HUTA_RS07230 or HUTA_RS07235 or HUTA_RS07240.
- dihydrolipoylprotein + acetyl-CoA(4-) <-> CoA + [Dihydrolipoyllysine-residue acetyltransferase] S-acetyldihydrolipoyllysine in the intracellular. acetyl-CoA:enzyme N6-(dihydrolipoyl)lysine S-acetyltransferase (EC 2.3.1.12), encoded by HUTA_RS04120 or HUTA_RS04335 or lpdA or HUTA_RS07225 or HUTA_RS07230 or HUTA_RS07235 or HUTA_RS07240.
- H(+) + [Dihydrolipoyllysine-residue acetyltransferase] S-acetyldihydrolipoyllysine + Thiamine diphosphate <-> 2-Hydroxyethyl-ThPP + Enzyme N6-(lipoyl)lysine in the intracellular. R03270 (EC 1.2.4.1), encoded by HUTA_RS04120 or HUTA_RS04335 or lpdA or HUTA_RS07225 or HUTA_RS07230 or HUTA_RS07235 or HUTA_RS07240.
- H(+) + H(+) + pyruvate + Thiamine diphosphate <-> CO(2) + 2-Hydroxyethyl-ThPP in the intracellular. pyruvate:thiamin diphosphate acetaldehydetransferase (decarboxylating) (EC 1.2.4.1, 2.2.1.6, 4.1.1.1), encoded by ilvB or ilvN or HUTA_RS04120 or HUTA_RS04335 or lpdA or HUTA_RS07225 or HUTA_RS07230 or HUTA_RS07235 or HUTA_RS07240.
- CO(2) + ADP + phosphoenolpyruvate <-> ATP + oxaloacetate in the intracellular. ATP:oxaloacetate carboxy-lyase (transphosphorylating;phosphoenolpyruvate-forming) (EC 4.1.1.49), encoded by ppc.
- H(+) + oxaloacetate + GTP <-> CO(2) + GDP(2-) + phosphoenolpyruvate in the intracellular. GTP:oxaloacetate carboxy-lyase (adding GTP;phosphoenolpyruvate-forming) (EC 4.1.1.32), encoded by ppc.
- H(+) + CO(2) + phosphoenolpyruvate + IDP <-> ITP(3-) + oxaloacetate in the intracellular. ITP:oxaloacetate carboxy-lyase (adding ITP; phosphoenolpyruvate-forming) (EC 4.1.1.32, 4.1.1.49), encoded by ppc.
- pyruvate + ATP <-> H(+) + ADP + phosphoenolpyruvate in the intracellular. ATP:pyruvate 2-O-phosphotransferase (EC 2.7.1.40), encoded by pyk or ndk or MetaCyc_GH3V_1495_MONOMER.
- H2O + phosphoenolpyruvate <-> 2-phospho-D-glycerate in the intracellular. 2-phospho-D-glycerate hydro-lyase (phosphoenolpyruvate-forming) (EC 4.2.1.11), encoded by eno or MetaCyc_GH3V_2558_MONOMER.
- 3-phospho-D-glycerate <-> 2-phospho-D-glycerate in the intracellular. 2-Phospho-D-glycerate 2,3-phosphomutase (EC 5.4.2.1, 5.4.2.4), encoded by gpmI or MetaCyc_GH3V_1607_MONOMER.
- 3-phosphonato-D-glyceroyl phosphate(4-) + ADP <-> 3-phospho-D-glycerate + ATP in the intracellular. ATP:3-phospho-D-glycerate 1-phosphotransferase (EC 2.7.2.3), encoded by HUTA_RS12515 or MetaCyc_GH3V_2595_MONOMER.
- H2O + D-fructofuranose 1,6-bisphosphate(4-) <-> beta-D-fructofuranose 6-phosphate(2-) + phosphate in the intracellular. D-Fructose-1,6-bisphosphate 1-phosphohydrolase (EC 3.1.3.11), no gene assigned.
- beta-D-fructofuranose 6-phosphate(2-) <-> alpha-D-glucose 6-phosphate(2-) in the intracellular. alpha-D-Glucose 6-phosphate ketol-isomerase (EC 5.3.1.9), encoded by HUTA_RS10410 or MetaCyc_GH3V_2161_MONOMER.
- alpha-D-glucose 6-phosphate(2-) <-> beta-D-glucose 6-phosphate(2-) in the intracellular. alpha-D-Glucose 6-phosphate ketol-isomerase (EC 5.1.3.15, 5.3.1.9), encoded by HUTA_RS10410.
- beta-D-fructofuranose 6-phosphate(2-) <-> beta-D-glucose 6-phosphate(2-) in the intracellular. D-glucose-6-phosphate aldose-ketose-isomerase (EC 5.3.1.9), encoded by HUTA_RS10410 or MetaCyc_GH3V_2161_MONOMER.
- H(+) + beta-D-glucose 6-phosphate(2-) + ADP <-> beta-D-glucose + ATP in the intracellular. ATP:beta-D-glucose 6-phosphotransferase (EC 2.7.1.1, 2.7.1.2), encoded by HUTA_RS07200 or MetaCyc_GH3V_1494_MONOMER.
- beta-D-glucose + an oligophosphate <-> an oligophosphate + beta-D-glucose 6-phosphate(2-) in the intracellular. Polyphosphate:D-glucose 6-phosphotransferase (EC 2.7.1.63), encoded by HUTA_RS07200.
- an oligophosphate + alpha-D-glucose <-> an oligophosphate + alpha-D-glucose 6-phosphate(2-) in the intracellular. Polyphosphate:D-glucose 6-phosphotransferase (EC 2.7.1.63), encoded by HUTA_RS07200.
- H(+) + alpha-D-glucose 6-phosphate(2-) + ADP <-> ATP + alpha-D-glucose in the intracellular. ATP:alpha-D-glucose 6-phosphotransferase (EC 2.7.1.1, 2.7.1.2), encoded by HUTA_RS07200.
- H2O + alpha-D-glucose 6-phosphate(2-) <-> phosphate + alpha-D-glucose in the intracellular. alpha-D-Glucose 6-phosphate phosphohydrolase (EC 3.1.3.9), encoded by HUTA_RS07200.
- H(+) + AMP + alpha-D-glucose 6-phosphate(2-) <-> ADP + alpha-D-glucose in the intracellular. ADP:D-glucose 6-phosphotransferase (EC 2.7.1.147), encoded by HUTA_RS07200.
- beta-D-glucose <-> alpha-D-glucose in the intracellular. D-glucose 1-epimerase (EC 5.1.3.3), no gene assigned.
- alpha-D-glucose 6-phosphate(2-) <-> alpha-D-glucose 1-phosphate(2-) in the intracellular. alpha-D-Glucose 1-phosphate 1,6-phosphomutase (EC 5.4.2.10, 5.4.2.2, 5.4.2.5, 5.4.2.6, 5.4.2.8), encoded by MetaCyc_GH3V_1404_MONOMER.
- H(+) + AMP + beta-D-glucose 6-phosphate(2-) <-> beta-D-glucose + ADP in the intracellular. ADP:D-glucose 6-phosphotransferase (EC 2.7.1.147), encoded by HUTA_RS07200.
- H(+) + AMP + D-fructofuranose 1,6-bisphosphate(4-) <-> ADP + beta-D-fructofuranose 6-phosphate(2-) in the intracellular. ADP:D-fructose-6-phosphate 1-phosphotransferase (EC 2.7.1.146), no gene assigned.
- diphosphate(3-) + AMP + acetyl-CoA(4-) <-> CoA + acetate + ATP in the intracellular. Acetate:CoA ligase (AMP-forming) (EC 6.2.1.1), encoded by acs or MetaCyc_GH3V_2896_MONOMER.
- CoA + acetate + ATP <-> acetyl-CoA(4-) + ADP + phosphate in the intracellular. Acetate:CoA ligase (ADP-forming) (EC 6.2.1.13), encoded by acs or MetaCyc_GH3V_2316_MONOMER.

Subsystem: Glycolysis / Gluconeogenesis